# De Novo Triacylglycerol Biosynthesis TG(18:1(11Z)/20:4(8Z,11Z,14Z,17Z)/18:4(6Z,9Z,12Z,15Z)) (SMP0154936)

Organism: Bos taurus
Category: Metabolite Pathway / Metabolic
Propagated by homology from SMP0022078

## Description
A triglyceride (TG, triacylglycerol, TAG, or triacylglyceride) is an ester derived from glycerol and three fatty acids. Triglycerides are the main constituents of body fat in humans and other animals, as well as vegetable fat. They are also present in the blood to enable the bidirectional transference of adipose fat and blood glucose from the liver, and are a major component of human skin oils. (Wikipedia) De novo biosynthesis of triglycerides is also known as the phosphatidic acid pathway, and it is mainly associated with the liver and adipose tissue. All membrane-localized enzymes are coloured dark green in the image. First, dihydroxyacetone phosphate (or glycerone phosphate) from glycolysis is used by the cytosolic enzyme glycerol-3-phosphate dehydrogenase [NAD(+)] to synthesize sn-glycerol 3-phosphate. Second, the mitochondrial outer membrane enzyme glycerol-3-phosphate acyltransferase esterifies an acyl-group to the sn-1 position of sn-glycerol 3-phosphate to form 1-acyl-sn-glycerol 3-phosphate (lysophosphatidic acid or LPA). The next three steps are localized to the endoplasmic reticulum membrane. The enzyme 1-acyl-sn-glycerol-3-phosphate acyltransferase converts LPA into phosphatidic acid (1,2-diacyl-sn-glycerol 3-phosphate) by esterifying an acyl-group to the sn-2 position of the glycerol backbone. Next, magnesium-dependent phosphatidate phosphatase catalyzes the conversion of phosphatidic acid into diacylglycerol. Last, the enzyme diacylglycerol O-acyltransferase synthesizes triacylglycerol from diacylglycerol and a fatty acyl-CoA.

## Proteins
Glycerol-3-phosphate dehydrogenase [NAD(+)], cytoplasmic (GPD1, Q5EA88)

## Metabolites
cis-Vaccenoyl-CoA; Coenzyme A; DG(18:1(11Z)/20:4(8Z,11Z,14Z,17Z)/0:0); Dihydroxyacetone phosphate; Eicosatetraenoyl-CoA; Glycerol 3-phosphate; Hydrogen Ion; LysoPA(18:1(11Z)/0:0); NAD; NADH; PA(18:1(11Z)/20:4(8Z,11Z,14Z,17Z)); Phosphate; Stearidonoyl-CoA; TG(18:1(11Z)/20:4(8Z,11Z,14Z,17Z)/18:4(6Z,9Z,12Z,15Z)); Water

## Reactions among these elements
1. Dihydroxyacetone phosphate + NADH => Glycerol 3-phosphate + NAD; catalyst: Glycerol-3-phosphate dehydrogenase [NAD(+)], cytoplasmic (GPD1)
2. cis-Vaccenoyl-CoA + Glycerol 3-phosphate => Coenzyme A + LysoPA(18:1(11Z)/0:0); catalyst: Glycerol-3-phosphate acyltransferase (GNPAT), glycerol-3-phosphate acyltransferase
3. LysoPA(18:1(11Z)/0:0) + Eicosatetraenoyl-CoA => Coenzyme A + PA(18:1(11Z)/20:4(8Z,11Z,14Z,17Z)); catalyst: 1-Acyl-sn-glycerol-3-phosphate acyltransferase (AGPAT1)
4. PA(18:1(11Z)/20:4(8Z,11Z,14Z,17Z)) + Water => DG(18:1(11Z)/20:4(8Z,11Z,14Z,17Z)/0:0) + Phosphate; catalyst: Phosphatidate phosphatase
5. DG(18:1(11Z)/20:4(8Z,11Z,14Z,17Z)/0:0) + Stearidonoyl-CoA => TG(18:1(11Z)/20:4(8Z,11Z,14Z,17Z)/18:4(6Z,9Z,12Z,15Z)) + Coenzyme A; catalyst: Diacylglycerol O-acyltransferase

## References
PMID 16305752, PMID 16276094, PMID 11860120, PMID 19393038, PMID 11827942, PMID 12077321